Path2Models BMID000000141730: Methane metabolism
Organism: Glaciecola nitratireducens (strain JCM 12485 / KCTC 12276 / FR1064)
27 reactions and 61 genes.
The model assigns no subsystems; reactions are grouped by the KEGG pathway of their KEGG reaction, so a group may be only a fragment of its pathway. Arrows are two-way because the pipeline did not curate directions.

1. D-fructose-1,6-bisphosphate D-glyceraldehyde-3-phosphate-lyase (glycerone-phosphate-forming), EC 4.1.2.13
   D-fructofuranose 1,6-bisphosphate(4-) ⇌ D-glyceraldehyde 3-phosphate + glycerone phosphate  (intracellular)
   Genes: GNIT_2727 or MetaCyc_GJU2_2727_MONOMER
   KEGG R01068, R01070

2. ATP:D-fructose-6-phosphate 1-phosphotransferase, EC 2.7.1.11
   H(+) + D-fructofuranose 1,6-bisphosphate(4-) + ADP ⇌ ATP + beta-D-fructofuranose 6-phosphate(2-)  (intracellular)
   Genes: GNIT_1847 or GNIT_0317 or MetaCyc_GJU2_1847_MONOMER
   KEGG R00756, R04779

3. D-Fructose-1,6-bisphosphate 1-phosphohydrolase, EC 3.1.3.11
   H2O + D-fructofuranose 1,6-bisphosphate(4-) ⇌ beta-D-fructofuranose 6-phosphate(2-) + phosphate  (intracellular)
   Genes: GNIT_0317 or GNIT_1847 or MetaCyc_GJU2_317_MONOMER
   KEGG R00762, R04780

4. 3-Phosphoserine:2-oxoglutarate aminotransferase, EC 2.6.1.52
   2-oxoglutarate + O-phospho-L-serine ⇌ 3-phospho-hydroxypyruvate + L-glutamate  (intracellular)
   Genes: GNIT_1777 or MetaCyc_GJU2_1777_MONOMER
   KEGG R04173

5. 3-Phospho-D-glycerate:NAD+ 2-oxidoreductase, EC 1.1.1.95
   H(+) + NADH(2-) + 3-phospho-hydroxypyruvate ⇌ 3-phospho-D-glycerate + NAD(+)  (intracellular)
   Genes: GNIT_2375 or GNIT_2664 or MetaCyc_GJU2_2375_MONOMER or MetaCyc_GJU2_2664_MONOMER
   KEGG R01513

6. 2-Phospho-D-glycerate 2,3-phosphomutase, EC 5.4.2.1, 5.4.2.4
   3-phospho-D-glycerate ⇌ 2-phospho-D-glycerate  (intracellular)
   Genes: GNIT_0499 or MetaCyc_GJU2_1555_MONOMER or MetaCyc_GJU2_499_MONOMER
   KEGG R01518

7. 2-phospho-D-glycerate hydro-lyase (phosphoenolpyruvate-forming), EC 4.2.1.11
   H2O + phosphoenolpyruvate ⇌ 2-phospho-D-glycerate  (intracellular)
   Genes: GNIT_2511 or MetaCyc_GJU2_2511_MONOMER
   KEGG R00658

8. (S)-malate:NAD+ oxidoreductase, EC 1.1.1.299, 1.1.1.37, 1.1.1.38
   H(+) + NADH(2-) + oxaloacetate ⇌ NAD(+) + (S)-malate  (intracellular)
   Genes: GNIT_0742 or MetaCyc_GJU2_742_MONOMER
   KEGG R00342

9. Formate:NAD+ oxidoreductase, EC 1.2.1.2
   formate + NAD(+) ⇌ NADH(2-) + CO(2)  (intracellular)
   Genes: GNIT_2862 or GNIT_3321 or GNIT_3322 or GNIT_3323 or GNIT_3325 or MetaCyc_GJU2_2862_MONOMER or MetaCyc_GJU2_2943_MONOMER or MetaCyc_GJU2_3321_MONOMER or MetaCyc_GJU2_3323_MONOMER
   KEGG R00519

10. phosphate:oxaloacetate carboxy-lyase (adding phosphate;phosphoenolpyruvate-forming), EC 4.1.1.31
   H(+) + oxaloacetate + phosphate ⇌ CO(2) + H2O + phosphoenolpyruvate  (intracellular)
   Genes: GNIT_0746 or GNIT_3293
   KEGG R00345

11. pyruvate:ferredoxin 2-oxidoreductase (CoA-acetylating), EC 1.2.7.-, 1.2.7.1
   H(+) + CO(2) + reduced ferredoxin + acetyl-CoA(4-) ⇌ CoA + oxidized ferredoxin + pyruvate  (intracellular)
   Genes: GNIT_2671 or GNIT_2672 or GNIT_2673 or GNIT_2866 or GNIT_2867 or GNIT_2868
   KEGG R01196

12. ATP:pyruvate,water phosphotransferase, EC 2.7.9.2
   H2O + pyruvate + ATP ⇌ 2 H(+) + AMP + phosphoenolpyruvate + phosphate  (intracellular)
   Genes: GNIT_1617 or GNIT_3372 or GNIT_2113 or MetaCyc_GJU2_1617_MONOMER or MetaCyc_GJU2_3372_MONOMER
   KEGG R00199

13. formate:NADP+ oxidoreductase, EC 1.2.1.2, 1.2.1.43
   formate + NADP(+) ⇌ CO(2) + NADPH  (intracellular)
   Genes: GNIT_2862 or GNIT_3321 or GNIT_3322 or GNIT_3323 or GNIT_3325
   KEGG R00134

14. S-(hydroxymethyl)glutathione dehydrogenase, EC 1.-.-.-, 1.1.1.284
   H(+) + NADH(2-) + S-formylglutathionate(1-) ⇌ S-(hydroxymethyl)glutathione(1-) + NAD(+)  (intracellular)
   Genes: GNIT_0810
   KEGG R06983

15. S-(hydroxymethyl)glutathione synthase, EC 4.4.1.22
   formaldehyde + glutathione ⇌ S-(hydroxymethyl)glutathione(1-)  (intracellular)
   KEGG R06982

16. methanol:NAD+ oxidoreductase, EC 1.1.1.244
   H(+) + NADH(2-) + formaldehyde ⇌ methanol + NAD(+)  (intracellular)
   Genes: GNIT_0605 or GNIT_3085 or GNIT_3243
   KEGG R00605

17. Methanol:oxygen oxidereductase, EC 1.1.3.13
   hydrogen peroxide + formaldehyde ⇌ methanol + dioxygen  (intracellular)
   Genes: GNIT_0605 or GNIT_3085 or GNIT_3243
   KEGG R00608

18. methanol:ferricytochrome-c oxidoreductase, EC 1.1.2.7
   2 H(+) + 2 ferrocytochrome c + formaldehyde ⇌ methanol + 2 ferricytochrome c  (intracellular)
   Genes: GNIT_0605 or GNIT_3085 or GNIT_3243
   KEGG R01146

19. D-Glycerate:NAD+ 2-oxidoreductase, EC 1.1.1.26, 1.1.1.29, 1.1.1.79, 1.1.1.81
   H(+) + NADH(2-) + 3-hydroxypyruvate ⇌ D-glycerate + NAD(+)  (intracellular)
   Genes: MetaCyc_GJU2_596_MONOMER
   KEGG R01388

20. O-phospho-L-serine phosphohydrolase, EC 3.1.3.2, 3.1.3.26, 3.1.3.3, 3.1.3.8
   H2O + O-phospho-L-serine ⇌ L-serine + phosphate  (intracellular)
   Genes: GNIT_1092 or MetaCyc_GJU2_1092_MONOMER
   KEGG R00582

21. 5,10-Methylenetetrahydrofolate:glycine hydroxymethyltransferase, EC 2.1.2.1
   (6R)-5,10-methylenetetrahydrofolate + H2O + glycine ⇌ L-serine + (6S)-5,6,7,8-tetrahydrofolate  (intracellular)
   Genes: GNIT_1102 or GNIT_2648 or MetaCyc_GJU2_1648_MONOMER or MetaCyc_GJU2_1102_MONOMER
   KEGG R00945

22. 5,10-methylenetetrahydromethanopterin:glycine hydroxymethyltransferase, EC 2.1.2.-, 2.1.2.1
   H2O + glycine + 5,10-methylenetetrahydromethanopterin(3-) ⇌ L-serine + 5,6,7,8-tetrahydromethanopterin(3-)  (intracellular)
   Genes: GNIT_1102
   KEGG R09099

23. L-Serine:glyoxylate aminotransferase, EC 2.6.1.45
   L-serine + glyoxylate ⇌ glycine + 3-hydroxypyruvate  (intracellular)
   Genes: GNIT_1102
   KEGG R00588

24. ATP:acetate phosphotransferase, EC 2.7.2.1, 2.7.2.15
   acetyl phosphate(2-) + ADP ⇌ acetate + ATP  (intracellular)
   Genes: GNIT_3413 or MetaCyc_GJU2_3413_MONOMER
   KEGG R00315

25. Acetate:CoA ligase (AMP-forming), EC 6.2.1.1
   diphosphate(3-) + AMP + acetyl-CoA(4-) ⇌ CoA + acetate + ATP  (intracellular)
   Genes: GNIT_2791 or GNIT_2869 or MetaCyc_GJU2_2791_MONOMER or MetaCyc_GJU2_2869_MONOMER
   KEGG R00235

26. S-Formylglutathione hydrolase, EC 3.1.2.12
   H2O + S-formylglutathionate(1-) ⇌ H(+) + formate + glutathione  (intracellular)
   Genes: GNIT_0811 or MetaCyc_GJU2_811_MONOMER
   KEGG R00527

27. acetyl-CoA:phosphate acetyltransferase, EC 2.3.1.8
   CoA + acetyl phosphate(2-) ⇌ acetyl-CoA(4-) + phosphate  (intracellular)
   Genes: MetaCyc_GJU2_3412_MONOMER
   KEGG R00230